Ascorbate and aldarate metabolism in Nocardiopsis dassonvillei (strain ATCC 23218 / DSM 43111 / IMRU 509 / JCM 7437 / NCTC 10488)
Subsystem of Path2Models BMID000000141947, a genome-scale metabolic model of Nocardiopsis dassonvillei (strain ATCC 23218 / DSM 43111 / IMRU 509 / JCM 7437 / NCTC 10488). It holds 8 reactions and 8 genes.
The model assigns no subsystems; reactions are grouped by the KEGG pathway of their KEGG reaction, so a group may be only a fragment of its pathway. Arrows are two-way because the pipeline did not curate directions.

1. L-ribulose-5-phosphate 4-epimerase, EC 5.1.3.4
   D-xylulose 5-phosphate(2-) <-> L-ribulose 5-phosphate(2-)  (intracellular)
   Genes: Ndas_0750

2. D-Glucarate hydro-lyase, EC 4.2.1.40
   H2O + 5-dehydro-4-deoxy-D-glucarate(2-) <-> D-glucarate  (intracellular)
   Genes: Ndas_2497

3. D-glucarate hydro-lyase, EC 4.2.1.40
   H2O + 2-dehydro-3-deoxy-D-glucarate(2-) <-> D-glucarate  (intracellular)
   Genes: Ndas_2497

4. D-Glucuronolactone:NAD+ oxidoreductase, EC 1.2.1.3
   3 H(+) + NADH(2-) + D-glucarate <-> D-glucurono-6,3-lactone + 2 H2O + NAD(+)  (intracellular)
   Genes: Ndas_4883

5. UDP-glucose:NAD+ 6-oxidoreductase, EC 1.1.1.22
   H2O + UDP-D-glucose(2-) + 2 NAD(+) <-> 3 H(+) + 2 NADH(2-) + UDP-alpha-D-glucuronate(3-)  (intracellular)
   Genes: Ndas_3879

6. L-galactose:NAD+ 1-oxidoreductase, EC 1.1.1.122, 1.1.1.316
   H(+) + NADH(2-) + L-galactono-1,4-lactone <-> L-galactopyranose + NAD(+)  (intracellular)
   Genes: Ndas_1187

7. 5-Dehydro-4-deoxy-D-glucarate hydro-lyase (decarboxylating), EC 4.2.1.41
   H(+) + 5-dehydro-4-deoxy-D-glucarate(2-) <-> CO(2) + H2O + 2,5-dioxopentanoate  (intracellular)
   Genes: Ndas_2020 or Ndas_2499 or Ndas_4039

8. 2,5-dioxopentanoate:NADP+ 5-oxidoreductase, EC 1.2.1.-, 1.2.1.26, 1.2.1.3
   H2O + NADP(+) + 2,5-dioxopentanoate <-> 2 H(+) + 2-oxoglutarate + NADPH  (intracellular)
   Genes: Ndas_4883